model_saz_final (SophiaSantos/DesignOptimizationMicrobialCommunities): Pyruvate metabolism
Organism: an organism or community that the file does not name
10 reactions and 22 genes.

- Acetate + ATP -> Diphosphate + Acetyl adenylate in the cytoplasmic. ATP + Acetate => Diphosphate + Acetyl adenylate (EC 6.2.1.1), encoded by acsA_1 [SULAZ_1440] or acsA_2 [SULAZ_1536].
- CoA + Acetyl adenylate -> AMP + Acetyl-CoA in the cytoplasmic. Acetyl adenylate + CoA => AMP + Acetyl-CoA (EC 6.2.1.1), encoded by acsA_1 [SULAZ_1440] or acsA_2 [SULAZ_1536].
- ATP + HCO3- + Acetyl-CoA + H+ -> ADP + Orthophosphate + Malonyl-CoA in the cytoplasmic. ATP + Acetyl-CoA + HCO3- => ADP + Orthophosphate + Malonyl-CoA (EC 6.4.1.2), encoded by SULAZ_1496 or accC_2 [SULAZ_0524] or accC_1 [SULAZ_0507].
- H2O + 3-Methyl-2-oxobutanoic acid + Acetyl-CoA -> CoA + alpha-Isopropylmalate in the cytoplasmic. Acetyl-CoA + 3-Methyl-2-oxobutanoic acid + H2O => alpha-Isopropylmalate + CoA (EC 2.3.3.13), encoded by leuA [SULAZ_0770].
- CO2 + 2 Reduced ferredoxin + Acetyl-CoA + 2 H+ <-> CoA + 2 Oxidized ferredoxin + Pyruvate in the cytoplasmic. 2 Reduced ferredoxin + Acetyl-CoA + CO2 + 2 H+ <=> 2 Oxidized ferredoxin + Pyruvate + CoA (EC 1.2.7.11, 1.2.7.1), encoded by (SULAZ_0657 and SULAZ_0656 and SULAZ_0645 and SULAZ_0642) or (WP_041675799 and SULAZ_0657 and SULAZ_0643 and SULAZ_0655) or (SULAZ_0657 and SULAZ_0643 and SULAZ_0645 and SULAZ_0642) or (SULAZ_0643 and SULAZ_0645 and SULAZ_0644 and SULAZ_0642) or (WP_041675799 and SULAZ_0657 and SULAZ_0656 and SULAZ_0655) or (SULAZ_0656 and SULAZ_0645 and SULAZ_0644 and SULAZ_0642) or (WP_041675799 and SULAZ_0657 and SULAZ_0643 and SULAZ_0642) or (SULAZ_0643 and SULAZ_0645 and SULAZ_0655 and SULAZ_0644) or (SULAZ_0656 and SULAZ_0645 and SULAZ_0655 and SULAZ_0644) or (WP_041675799 and SULAZ_0643 and SULAZ_0644 and SULAZ_0642) or (WP_041675799 and SULAZ_0657 and SULAZ_0656 and SULAZ_0642) or (SULAZ_0657 and SULAZ_0656 and SULAZ_0645 and SULAZ_0655) or (WP_041675799 and SULAZ_0656 and SULAZ_0644 and SULAZ_0642) or (WP_041675799 and SULAZ_0656 and SULAZ_0655 and SULAZ_0644) or (SULAZ_0657 and SULAZ_0643 and SULAZ_0645 and SULAZ_0655) or (WP_041675799 and SULAZ_0643 and SULAZ_0655 and SULAZ_0644).
- Thiamin diphosphate + Pyruvate -> 2-(alpha-Hydroxyethyl)thiamine diphosphate + CO2 in the cytoplasmic. Pyruvate + Thiamin diphosphate => 2-(alpha-Hydroxyethyl)thiamine diphosphate + CO2 (EC 2.2.1.6, 1.2.4.1, 4.1.1.1), encoded by WP_041675895 and SULAZ_1513.
- ATP + H2O + Pyruvate <-> Phosphoenolpyruvate + AMP + Orthophosphate in the cytoplasmic. ATP + Pyruvate + H2O <=> AMP + Phosphoenolpyruvate + Orthophosphate (EC 2.7.9.2), encoded by ppsA [SULAZ_0672].
- ATP + HCO3- + Pyruvate + H+ -> ADP + Orthophosphate + Oxaloacetate in the cytoplasmic. ATP + Pyruvate + HCO3- => ADP + Orthophosphate + Oxaloacetate (EC 6.4.1.1), encoded by (accC_2 [SULAZ_0524] and oadA [SULAZ_0887]) or (accC_1 [SULAZ_0507] and WP_041675979) or (WP_041675979 and SULAZ_1496) or (accC_1 [SULAZ_0507] and oadA [SULAZ_0887]) or (oadA [SULAZ_0887] and SULAZ_1496) or (WP_041675979 and accC_2 [SULAZ_0524]).
- Oxaloacetate + NADH + H+ <-> (S)-Malate + NAD+ in the cytoplasmic. Oxaloacetate + NADH + H+ <=> (S)-Malate + NAD+ (EC 1.1.1.37), encoded by mdh [SULAZ_0634].
- (S)-Malate <-> Fumarate + H2O in the cytoplasmic. (S)-Malate <=> Fumarate + H2O (EC 4.2.1.2), encoded by SULAZ_0635 and SULAZ_0637.

Genes: WP_041675895, SULAZ_1513, SULAZ_1496, accC_2, accC_1, ppsA, acsA_1, acsA_2, oadA, WP_041675979, leuA, SULAZ_0635, SULAZ_0637, mdh, SULAZ_0657, SULAZ_0656, SULAZ_0645, SULAZ_0642, WP_041675799, SULAZ_0643, SULAZ_0655, SULAZ_0644